Path2Models BMID000000142559: Glycine, serine and threonine metabolism
Organism: Clostridium acidurici (strain ATCC 7906 / DSM 604 / KCTC 5404 / 9a)
18 reactions and 22 genes.
The model assigns no subsystems; reactions are grouped by the KEGG pathway of their KEGG reaction, so a group may be only a fragment of its pathway. Arrows are two-way because the pipeline did not curate directions.

reaction | equation | compartment | EC | gene rule | PMID
2-Phospho-D-glycerate 2,3-phosphomutase | 3-phospho-D-glycerate <=> 2-phospho-D-glycerate | intracellular | 5.4.2.1, 5.4.2.4 | Curi_c10910 or Curi_c14320 | -
ATP:L-aspartate 4-phosphotransferase | ATP + L-aspartate(1-) <=> 4-phosphonato-L-aspartic acid(2-) + ADP | intracellular | 2.7.2.4 | Curi_c00670 or Curi_c11810 | -
L-Aspartate-4-semialdehyde:NADP+ oxidoreductase (phosphorylating) | H(+) + 4-phosphonato-L-aspartic acid(2-) + NADPH <=> L-aspartate 4-semialdehyde + NADP(+) + phosphate | intracellular | 1.2.1.11 | Curi_c11800 | -
L-Homoserine:NAD+ oxidoreductase | H(+) + NADH(2-) + L-aspartate 4-semialdehyde <=> L-homoserine zwitterion + NAD(+) | intracellular | 1.1.1.3 | Curi_c00680 | -
ATP:L-homoserine O-phosphotransferase | H(+) + O-phosphonato-L-homoserine(2-) + ADP <=> ATP + L-homoserine zwitterion | intracellular | 2.7.1.39 | Curi_c00700 | -
L-homoserine:NADP+ oxidoreductase | H(+) + L-aspartate 4-semialdehyde + NADPH <=> L-homoserine zwitterion + NADP(+) | intracellular | 1.1.1.3 | Curi_c00680 | -
dihydrolipoylprotein:NAD+ oxidoreductase | H(+) + NADH(2-) + lipoylprotein <=> dihydrolipoylprotein + NAD(+) | intracellular | 1.8.1.4 | Curi_c09790 | -
S-aminomethyldihydrolipoylprotein:(6S)-tetrahydrofolate aminomethyltransferase (ammonia-forming) | NH4(+) + dihydrolipoylprotein + (6R)-5,10-methylenetetrahydrofolate <=> (6S)-5,6,7,8-tetrahydrofolate + S(8)-aminomethyldihydrolipoylprotein | intracellular | 2.1.2.10 | Curi_c00740 or Curi_c17240 | -
glycine:lipoylprotein oxidoreductase (decarboxylating and acceptor-aminomethylating) | CO(2) + S(8)-aminomethyldihydrolipoylprotein <=> glycine + lipoylprotein | intracellular | 1.4.4.2 | Curi_c00760 or Curi_c00770 | -
5,10-Methylenetetrahydrofolate:glycine hydroxymethyltransferase | (6R)-5,10-methylenetetrahydrofolate + H2O + glycine <=> L-serine + (6S)-5,6,7,8-tetrahydrofolate | intracellular | 2.1.2.1 | Curi_c17240 or Curi_c00740 | -
L-serine ammonia-lyase | NH4(+) + pyruvate <=> L-serine | intracellular | 4.2.1.13, 4.3.1.15, 4.3.1.17, 4.3.1.19 | Curi_c17690 or Curi_c17700 or Curi_c24230 | -
CDP-diacylglycerol:L-serine 3-phosphatidyltransferase | H(+) + CMP + 3-sn-phosphatidyl-L-serine <=> a CDP-diacylglycerol + L-serine | intracellular | 2.7.8.8 | Curi_c10670 | -
L-serine hydro-lyase [adding 1-C-(indol-3-yl)glycerol 3-phosphate; L-tryptophan and glyceraldehyde-3-phosphate-forming] | H2O + D-glyceraldehyde 3-phosphate + L-tryptophan zwitterion <=> L-serine + (1S,2R)-1-C-(indol-3-yl)glycerol 3-phosphate(2-) | intracellular | 4.2.1.20 | Curi_c06750 or Curi_c06760 | -
L-Serine:glyoxylate aminotransferase | L-serine + glyoxylate <=> glycine + 3-hydroxypyruvate | intracellular | 2.6.1.45 | Curi_c17240 | -
L-threonine ammonia-lyase (2-oxobutanoate-forming) | NH4(+) + 2-oxobutanoate <=> L-threonine zwitterion | intracellular | 4.3.1.19 | Curi_c24230 | -
O-phospho-L-homoserine phosphate-lyase (adding water;L-threonine-forming) | O-phosphonato-L-homoserine(2-) + H2O <=> L-threonine zwitterion + phosphate | intracellular | 4.2.3.1, 4.2.99.2 | Curi_c00690 | -
aminoacetone:oxygen oxidoreductase(deaminating) | NH4(+) + hydrogen peroxide + methylglyoxal <=> ammonioacetone + H2O + dioxygen | intracellular | 1.4.3.21, 1.4.3.4 | Curi_c01640 | -
Trimethylaminoacetate:L-homosysteine S-methyltransferase | homocysteine zwitterion + betaine <=> N,N-dimethylglycine zwitterion + L-methionine zwitterion | intracellular | 2.1.1.5 | Curi_c25320 or Curi_c25440 | -